A KEGG organism pathway
Organism: Roseateles sp. MS654 (Prokaryotes > Bacteria > Betaproteobacteria > Roseateles)
The steps and any description are KEGG's general ones. This genome's genes are matched to them by orthology.
Only part of this genome's gene assignments is listed here.

[Reaction sequence 1 (genes listed for only part of it)]
Step 1: Acetyl-[acyl-carrier protein] + Malonyl-[acyl-carrier protein] => Acetoacetyl-[acp]. Acetyl-[acyl-carrier protein] + Malonyl-[acyl-carrier protein] <=> Acetoacetyl-[acp] + CO2 + Acyl-carrier protein (R04355, EC 2.3.1.179, 2.3.1.41). Catalysed by 3-oxoacyl-[acyl-carrier-protein] synthase I: ACO228_06275, ACO228_09560; 3-oxoacyl-[acyl-carrier-protein] synthase II: fabF (ACO228_13945), ACO228_20125.
Step 2: Acetoacetyl-[acp] <=> (3R)-3-Hydroxybutanoyl-[acyl-carrier protein]. Reaction R04533.
Step 3: (3R)-3-Hydroxybutanoyl-[acyl-carrier protein] <=> But-2-enoyl-[acyl-carrier protein]. Reaction R04428.
Step 4: But-2-enoyl-[acyl-carrier protein] <=> Butyryl-[acp]. Butyryl-[acp] + NAD+ <=> But-2-enoyl-[acyl-carrier protein] + NADH + H+ (R04429, EC 1.3.1.9). Catalysed by enoyl-[acyl-carrier protein] reductase I: fabI (ACO228_03070), fabI (ACO228_18705). Alternatively: Butyryl-[acp] + NADP+ <=> But-2-enoyl-[acyl-carrier protein] + NADPH + H+ (R04430, EC 1.3.1.10). Catalysed by enoyl-[acyl-carrier protein] reductase I: fabI.
Step 5: Butyryl-[acp] + Malonyl-[acyl-carrier protein] => 3-Oxohexanoyl-[acp]. Butyryl-[acp] + Malonyl-[acyl-carrier protein] <=> 3-Oxohexanoyl-[acp] + CO2 + Acyl-carrier protein (R04952, EC 2.3.1.179, 2.3.1.41). Catalysed by 3-oxoacyl-[acyl-carrier-protein] synthase I: ACO228_06275, ACO228_09560; 3-oxoacyl-[acyl-carrier-protein] synthase II: fabF, ACO228_20125.
Step 6: 3-Oxohexanoyl-[acp] <=> (3R)-3-Hydroxyhexanoyl-[acyl-carrier protein]. Reaction R04953.
Step 7: (3R)-3-Hydroxyhexanoyl-[acyl-carrier protein] <=> trans-Hex-2-enoyl-[acp]. Reaction R04954.
Step 8: trans-Hex-2-enoyl-[acp] <=> Hexanoyl-[acp]. Hexanoyl-[acp] + NAD+ <=> trans-Hex-2-enoyl-[acp] + NADH + H+ (R04955, EC 1.3.1.9). Catalysed by enoyl-[acyl-carrier protein] reductase I: fabI. Alternatively: Hexanoyl-[acp] + NADP+ <=> trans-Hex-2-enoyl-[acp] + NADPH + H+ (R04956, EC 1.3.1.10). Catalysed by enoyl-[acyl-carrier protein] reductase I: fabI.
Step 9: Hexanoyl-[acp] + Malonyl-[acyl-carrier protein] => 3-Oxooctanoyl-[acp]. Hexanoyl-[acp] + Malonyl-[acyl-carrier protein] <=> 3-Oxooctanoyl-[acp] + CO2 + Acyl-carrier protein (R04957, EC 2.3.1.179, 2.3.1.41). Catalysed by 3-oxoacyl-[acyl-carrier-protein] synthase I: ACO228_06275, ACO228_09560; 3-oxoacyl-[acyl-carrier-protein] synthase II: fabF, ACO228_20125.
Step 10: 3-Oxooctanoyl-[acp] <=> (3R)-3-Hydroxyoctanoyl-[acyl-carrier protein]. Reaction R04536.
Step 11: (3R)-3-Hydroxyoctanoyl-[acyl-carrier protein] <=> trans-Oct-2-enoyl-[acp]. Reaction R04537.
Step 12: trans-Oct-2-enoyl-[acp] <=> Octanoyl-[acp]. Octanoyl-[acp] + NAD+ <=> trans-Oct-2-enoyl-[acp] + NADH + H+ (R04958, EC 1.3.1.9). Catalysed by enoyl-[acyl-carrier protein] reductase I: fabI. Alternatively: Octanoyl-[acp] + NADP+ <=> trans-Oct-2-enoyl-[acp] + NADPH + H+ (R04959, EC 1.3.1.10). Catalysed by enoyl-[acyl-carrier protein] reductase I: fabI.
Step 13: Octanoyl-[acp] + Malonyl-[acyl-carrier protein] => 3-Oxodecanoyl-[acp]. Octanoyl-[acp] + Malonyl-[acyl-carrier protein] <=> 3-Oxodecanoyl-[acp] + CO2 + Acyl-carrier protein (R04960, EC 2.3.1.179, 2.3.1.41). Catalysed by 3-oxoacyl-[acyl-carrier-protein] synthase I: ACO228_06275, ACO228_09560; 3-oxoacyl-[acyl-carrier-protein] synthase II: fabF, ACO228_20125.
Step 14: 3-Oxodecanoyl-[acp] <=> (3R)-3-Hydroxydecanoyl-[acyl-carrier protein]. Reaction R04534.
Step 15: (3R)-3-Hydroxydecanoyl-[acyl-carrier protein] <=> trans-Dec-2-enoyl-[acp]. Reaction R04535.
Step 16: trans-Dec-2-enoyl-[acp] <=> Decanoyl-[acp]. Decanoyl-[acp] + NAD+ <=> trans-Dec-2-enoyl-[acp] + NADH + H+ (R04961, EC 1.3.1.9). Catalysed by enoyl-[acyl-carrier protein] reductase I: fabI. Alternatively: Decanoyl-[acp] + NADP+ <=> trans-Dec-2-enoyl-[acp] + NADPH + H+ (R04962, EC 1.3.1.10). Catalysed by enoyl-[acyl-carrier protein] reductase I: fabI.
Step 17: Decanoyl-[acp] + Malonyl-[acyl-carrier protein] => 3-Oxododecanoyl-[acp]. Decanoyl-[acp] + Malonyl-[acyl-carrier protein] <=> 3-Oxododecanoyl-[acp] + CO2 + Acyl-carrier protein (R04963, EC 2.3.1.179, 2.3.1.41). Catalysed by 3-oxoacyl-[acyl-carrier-protein] synthase I: ACO228_06275, ACO228_09560; 3-oxoacyl-[acyl-carrier-protein] synthase II: fabF, ACO228_20125.
Step 18: 3-Oxododecanoyl-[acp] <=> (3R)-3-Hydroxydodecanoyl-[acyl-carrier protein]. Reaction R04964.
Step 19: (3R)-3-Hydroxydodecanoyl-[acyl-carrier protein] <=> trans-Dodec-2-enoyl-[acp]. Reaction R04965.
Step 20: trans-Dodec-2-enoyl-[acp] <=> Dodecanoyl-[acyl-carrier protein]. Dodecanoyl-[acyl-carrier protein] + NAD+ <=> trans-Dodec-2-enoyl-[acp] + NADH + H+ (R04724, EC 1.3.1.9). Catalysed by enoyl-[acyl-carrier protein] reductase I: fabI. Alternatively: Dodecanoyl-[acyl-carrier protein] + NADP+ <=> trans-Dodec-2-enoyl-[acp] + NADPH + H+ (R04725, EC 1.3.1.10). Catalysed by enoyl-[acyl-carrier protein] reductase I: fabI.
Step 21: Dodecanoyl-[acyl-carrier protein] + Malonyl-[acyl-carrier protein] => 3-Oxotetradecanoyl-[acp]. Dodecanoyl-[acyl-carrier protein] + Malonyl-[acyl-carrier protein] <=> 3-Oxotetradecanoyl-[acp] + CO2 + Acyl-carrier protein (R04726, EC 2.3.1.179, 2.3.1.41). Catalysed by 3-oxoacyl-[acyl-carrier-protein] synthase I: ACO228_06275, ACO228_09560; 3-oxoacyl-[acyl-carrier-protein] synthase II: fabF, ACO228_20125.
Step 22: 3-Oxotetradecanoyl-[acp] <=> (3R)-3-Hydroxytetradecanoyl-[acyl-carrier protein]. Reaction R04566.
Step 23: (3R)-3-Hydroxytetradecanoyl-[acyl-carrier protein] <=> trans-Tetradec-2-enoyl-[acp]. Reaction R04568.
Step 24: trans-Tetradec-2-enoyl-[acp] <=> Tetradecanoyl-[acp]. Tetradecanoyl-[acp] + NAD+ <=> trans-Tetradec-2-enoyl-[acp] + NADH + H+ (R04966, EC 1.3.1.9). Catalysed by enoyl-[acyl-carrier protein] reductase I: fabI. Alternatively: Tetradecanoyl-[acp] + NADP+ <=> trans-Tetradec-2-enoyl-[acp] + NADPH + H+ (R04967, EC 1.3.1.10). Catalysed by enoyl-[acyl-carrier protein] reductase I: fabI.
Step 25: Tetradecanoyl-[acp] + Malonyl-[acyl-carrier protein] => 3-Oxohexadecanoyl-[acp]. Tetradecanoyl-[acp] + Malonyl-[acyl-carrier protein] <=> 3-Oxohexadecanoyl-[acp] + CO2 + Acyl-carrier protein (R04968, EC 2.3.1.179, 2.3.1.41). Catalysed by 3-oxoacyl-[acyl-carrier-protein] synthase I: ACO228_06275, ACO228_09560; 3-oxoacyl-[acyl-carrier-protein] synthase II: fabF, ACO228_20125.
Step 26: 3-Oxohexadecanoyl-[acp] <=> (3R)-3-Hydroxypalmitoyl-[acyl-carrier protein]. Reaction R04543.
Step 27: (3R)-3-Hydroxypalmitoyl-[acyl-carrier protein] <=> trans-Hexadec-2-enoyl-[acp]. Reaction R04544.
Step 28: trans-Hexadec-2-enoyl-[acp] <=> Hexadecanoyl-[acp]. Hexadecanoyl-[acp] + NAD+ <=> trans-Hexadec-2-enoyl-[acp] + NADH + H+ (R04969, EC 1.3.1.9). Catalysed by enoyl-[acyl-carrier protein] reductase I: fabI. Alternatively: Hexadecanoyl-[acp] + NADP+ <=> trans-Hexadec-2-enoyl-[acp] + NADPH + H+ (R04970, EC 1.3.1.10). Catalysed by enoyl-[acyl-carrier protein] reductase I: fabI.

[Further reactions]
- Acetyl-CoA <=> Malonyl-CoA. ATP + Acetyl-CoA + HCO3- <=> ADP + Orthophosphate + Malonyl-CoA (R00742, EC 6.4.1.2). Catalysed by acetyl-CoA carboxylase, biotin carboxylase subunit: accC (ACO228_22735); acetyl-CoA carboxylase carboxyl transferase subunit beta: accD (ACO228_04105); acetyl-CoA carboxylase biotin carboxyl carrier protein: accB (ACO228_22740).
- Hexadecanoic acid => Palmitoyl-CoA. ATP + Hexadecanoic acid + CoA <=> AMP + Palmitoyl-CoA + Diphosphate (R01280, EC 6.2.1.3). Catalysed by long-chain-fatty-acid---CoA ligase: ACO228_17600.
- Acyl-[acyl-carrier protein] + Malonyl-[acyl-carrier protein] => 3-Oxoacyl-[acyl-carrier protein]. Acyl-[acyl-carrier protein] + Malonyl-[acyl-carrier protein] <=> 3-Oxoacyl-[acyl-carrier protein] + CO2 + Acyl-carrier protein (R02768, EC 2.3.1.179, 2.3.1.41). Catalysed by 3-oxoacyl-[acyl-carrier-protein] synthase I: ACO228_06275, ACO228_09560; 3-oxoacyl-[acyl-carrier-protein] synthase II: fabF, ACO228_20125.
- trans-2,3-Dehydroacyl-[acyl-carrier protein] <=> Acyl-[acyl-carrier protein]. Acyl-[acyl-carrier protein] + NAD+ <=> trans-2,3-Dehydroacyl-[acyl-carrier protein] + NADH + H+ (R01403, EC 1.3.1.9). Catalysed by enoyl-[acyl-carrier protein] reductase I: fabI.
- trans-2,3-Dehydroacyl-[acyl-carrier protein] <=> Acyl-[acyl-carrier protein]. Acyl-[acyl-carrier protein] + NADP+ <=> trans-2,3-Dehydroacyl-[acyl-carrier protein] + NADPH + H+ (R01404, EC 1.3.1.10). Catalysed by enoyl-[acyl-carrier protein] reductase I: fabI.
- Hexadecanoyl-[acp] + Malonyl-[acyl-carrier protein] => 3-Oxostearoyl-[acp]. Hexadecanoyl-[acp] + Malonyl-[acyl-carrier protein] <=> 3-Oxostearoyl-[acp] + Acyl-carrier protein + CO2 (R07762, EC 2.3.1.179, 2.3.1.41). Catalysed by 3-oxoacyl-[acyl-carrier-protein] synthase I: ACO228_06275, ACO228_09560; 3-oxoacyl-[acyl-carrier-protein] synthase II: fabF, ACO228_20125.
- (2E)-Octadecenoyl-[acp] <=> Octadecanoyl-[acyl-carrier protein]. (2E)-Octadecenoyl-[acp] + NADH + H+ <=> Octadecanoyl-[acyl-carrier protein] + NAD+ (R07765, EC 1.3.1.9). Catalysed by enoyl-[acyl-carrier protein] reductase I: fabI.
- Long-chain fatty acid => Long-chain acyl-CoA. ATP + Long-chain fatty acid + CoA <=> AMP + Diphosphate + Long-chain acyl-CoA (R00390, EC 6.2.1.3). Catalysed by long-chain-fatty-acid---CoA ligase: ACO228_17600.

The pathway described above: Fatty acid biosynthesis - Roseateles sp. MS654
KEGG pathway roj00061
Class: Metabolism > Lipid metabolism

[Modules complete in this genome]
- beta-Oxidation, acyl-CoA synthesis (M00086)
- Fatty acid biosynthesis, elongation (M00083)
